One subsystem of modelSbo (franciscozorrilla/Chalmers-iGEM2018), a genome-scale metabolic model of an organism or community that the file does not name: 54 reactions and 38 genes.

1. 2-methylcitrate synthase, EC 2.3.3.1
   H2O + oxaloacetate + propionyl-CoA -> 2-methylcitrate + CoA + H+  (mitochondrion)
   Genes: KQC40623.1 or KQC41353.1 or KQC45267.1
   Note: Reaction included by getModelFromHomology

2. 2-oxo-4-methyl-3-carboxypentanoate decarboxylation, EC 2.6.1.42
   (2S)-2-isopropyl-3-oxosuccinate + H+ -> 4-methyl-2-oxopentanoate + CO2  (mitochondrion)
   Genes: KQC42840.1 or KQC43370.1
   Note: Reaction included by getModelFromHomology

3. leucine transaminase, EC 2.6.1.42
   2-oxoglutarate + L-leucine <-> 4-methyl-2-oxopentanoate + L-glutamate  (mitochondrion)
   Genes: KQC42840.1 or KQC43370.1
   Note: Reaction included by getModelFromHomology

4. acteylornithine transaminase, EC 2.6.1.11
   2-acetamido-5-oxopentanoate + L-glutamate -> 2-oxoglutarate + N(2)-acetyl-L-ornithine  (mitochondrion)
   Genes: KQC41265.1
   Note: Reaction included by getModelFromHomology

5. isoleucine transaminase, EC 2.6.1.42
   2-oxoglutarate + L-isoleucine <-> (S)-3-methyl-2-oxopentanoate + L-glutamate  (mitochondrion)
   Genes: KQC42840.1 or KQC43370.1
   Note: Reaction included by getModelFromHomology

6. aspartate transaminase, EC 2.6.1.1
   L-glutamate + oxaloacetate -> 2-oxoglutarate + L-aspartate  (mitochondrion)
   Genes: KQC42154.1 or KQC42727.1
   Note: Reaction included by getModelFromHomology

7. L-alanine transaminase, EC 2.6.1.2
   2-oxoglutarate + L-alanine <-> L-glutamate + pyruvate  (mitochondrion)
   Genes: KQC42211.1 or KQC44857.1
   Note: Reaction included by getModelFromHomology

8. N-acteylglutamate synthase, EC 2.3.1.1, 2.3.1.35
   acetyl-CoA + L-glutamate -> CoA + H+ + N-acetyl-L-glutamate  (mitochondrion)
   Genes: KQC41820.1 or KQC43034.1
   Note: Reaction included by getModelFromHomology

9. acetylglutamate kinase, EC 1.2.1.38, 2.7.2.8
   ATP + N-acetyl-L-glutamate -> ADP + N-acetyl-L-gamma-glutamyl phosphate  (mitochondrion)
   Genes: KQC44383.1
   Note: Reaction included by getModelFromHomology

10. N-acetyl-g-glutamyl-phosphate reductase, EC 1.2.1.38, 2.7.2.8
   H+ + N-acetyl-L-gamma-glutamyl phosphate + NADPH -> 2-acetamido-5-oxopentanoate + NADP(+) + phosphate  (mitochondrion)
   Genes: KQC44383.1
   Note: Reaction included by getModelFromHomology

11. isocitrate dehydrogenase, EC 1.1.1.42
   isocitrate + NADP(+) -> 2-oxoglutarate + CO2 + NADPH  (mitochondrion)
   Genes: KQC41362.1 or KQC42281.1 or KQC45020.1
   Note: Reaction included by getModelFromHomology

12. L-erythro-4-hydroxyglutamate:2-oxoglutarate aminotransferase, EC 2.6.1.1
   2-oxoglutarate + erythro-4-hydroxy-L-glutamic acid -> 4-hydroxy-2-oxoglutarate + L-glutamate  (mitochondrion)
   Genes: KQC42154.1 or KQC42727.1
   Note: Reaction included by getModelFromHomology

13. ornithine transacetylase, EC 2.3.1.1, 2.3.1.35
   L-glutamate + N(2)-acetyl-L-ornithine -> N-acetyl-L-glutamate + ornithine  (mitochondrion)
   Genes: KQC41820.1
   Note: Reaction included by getModelFromHomology

14. valine transaminase, mitochondiral, EC 2.6.1.42
   2-oxoglutarate + L-valine <-> 3-methyl-2-oxobutanoate + L-glutamate  (mitochondrion)
   Genes: KQC42840.1 or KQC43370.1
   Note: Reaction included by getModelFromHomology

15. 2-isopropylmalate synthase, EC 2.3.3.13
   3-methyl-2-oxobutanoate + acetyl-CoA + H2O -> 2-isopropylmalate + CoA + H+  (mitochondrion)
   Genes: KQC41047.1 or KQC41447.1
   Note: Reaction included by getModelFromHomology

16. homocitrate synthase, EC 2.3.3.14
   2-oxoglutarate + acetyl-CoA + H2O -> CoA + H+ + homocitrate  (mitochondrion)
   Genes: KQC45082.1 or KQC45128.1
   Note: Reaction included by getModelFromHomology

17. 2-methylcitrate dehydratase, EC 4.2.1.36
   homocitrate <-> but-1-ene-1,2,4-tricarboxylic acid + H2O  (mitochondrion)
   Genes: KQC44750.1
   Note: Reaction included by getModelFromHomology

18. homoacontinate hydratase, EC 4.2.1.36
   but-1-ene-1,2,4-tricarboxylic acid + H2O <-> homoisocitrate  (mitochondrion)
   Genes: KQC42388.1 or KQC43149.1 or KQC44750.1
   Note: Reaction included by getModelFromHomology

19. homoisocitrate dehydrogenase, EC 1.1.1.87
   homoisocitrate + NAD -> 2-oxoadipic acid + CO2 + H+ + NADH  (mitochondrion)
   Genes: KQC41021.1 or KQC43295.1
   Note: Reaction included by getModelFromHomology

20. 2-aceto-2-hydroxybutanoate synthase, EC 2.2.1.6
   2-oxobutanoate + H+ + pyruvate -> (S)-2-acetyl-2-hydroxybutanoate + CO2  (mitochondrion)
   Genes: KQC41862.1 or (KQC45275.1 and KQC41862.1)
   Note: Reaction included by getModelFromHomology

21. ketol-acid reductoisomerase (2-aceto-2-hydroxybutanoate), EC 1.1.1.86
   (S)-2-acetyl-2-hydroxybutanoate + H+ + NADPH -> (2R,3R)-2,3-dihydroxy-3-methylpentanoate + NADP(+)  (mitochondrion)
   Genes: KQC42433.1
   Note: Reaction included by getModelFromHomology

22. dihydroxy-acid dehydratase (2,3-dihydroxy-3-methylpentanoate), EC 4.2.1.9
   (2R,3R)-2,3-dihydroxy-3-methylpentanoate -> (S)-3-methyl-2-oxopentanoate + H2O  (mitochondrion)
   Genes: KQC42958.1
   Note: Reaction included by getModelFromHomology

23. acetolactate synthase, EC 2.2.1.6
   H+ + 2 pyruvate -> 2-acetyllactic acid + CO2  (mitochondrion)
   Genes: KQC41862.1 or (KQC45275.1 and KQC41862.1)
   Note: Reaction included by getModelFromHomology

24. acetohydroxy acid isomeroreductase, EC 1.1.1.86
   2-acetyllactic acid + H+ + NADPH -> (R)-2,3-dihydroxy-3-methylbutanoate + NADP(+)  (mitochondrion)
   Genes: KQC42433.1
   Note: Reaction included by getModelFromHomology

25. dihydroxy-acid dehydratase (2,3-dihydroxy-3-methylbutanoate), EC 4.2.1.9
   (R)-2,3-dihydroxy-3-methylbutanoate -> 3-methyl-2-oxobutanoate + H2O  (mitochondrion)
   Genes: KQC42958.1
   Note: Reaction included by getModelFromHomology

26. 3-isopropylmalate dehydratase, EC 4.2.1.33
   (2R,3S)-3-isopropylmalate <-> 2-isopropylmaleic acid + H2O  (cytoplasm)
   Genes: KQC43886.1
   Note: Reaction included by getModelFromHomology

27. 2-isopropylmalate hydratase, EC 4.2.1.33
   2-isopropylmaleic acid + H2O <-> 2-isopropylmalate  (cytoplasm)
   Genes: KQC43886.1
   Note: Reaction included by getModelFromHomology

28. 3-isopropylmalate dehydrogenase, EC 1.1.1.85
   (2R,3S)-3-isopropylmalate + NAD -> (2S)-2-isopropyl-3-oxosuccinate + H+ + NADH  (cytoplasm)
   Genes: KQC45281.1 or KQC45797.1
   Note: Reaction included by getModelFromHomology

29. 2-oxo-4-methyl-3-carboxypentanoate decarboxylation, EC 2.6.1.42
   (2S)-2-isopropyl-3-oxosuccinate + H+ -> 4-methyl-2-oxopentanoate + CO2  (cytoplasm)
   Genes: KQC42840.1 or KQC43370.1
   Note: Reaction included by getModelFromHomology

30. leucine transaminase, EC 2.6.1.42
   2-oxoglutarate + L-leucine <-> 4-methyl-2-oxopentanoate + L-glutamate  (cytoplasm)
   Genes: KQC42840.1 or KQC43370.1
   Note: Reaction included by getModelFromHomology

31. 2-aminoadipate transaminase, EC 2.6.1.39, 2.6.1.57, 2.6.1.7
   2-oxoadipic acid + L-glutamate <-> 2-oxoglutarate + L-2-aminoadipate  (cytoplasm)
   Genes: KQC43024.1 or KQC44052.1 or KQC44463.1
   Note: Reaction included by getModelFromHomology

32. aspartate transaminase, EC 2.6.1.1
   2-oxoglutarate + L-aspartate <-> L-glutamate + oxaloacetate  (cytoplasm)
   Genes: KQC42154.1 or KQC42727.1
   Note: Reaction included by getModelFromHomology

33. isoleucine transaminase, EC 2.6.1.42
   2-oxoglutarate + L-isoleucine <-> (S)-3-methyl-2-oxopentanoate + L-glutamate  (cytoplasm)
   Genes: KQC42840.1 or KQC43370.1
   Note: Reaction included by getModelFromHomology

34. phenylalanine transaminase, EC 2.6.1.39, 2.6.1.57
   2-oxoglutarate + L-phenylalanine <-> keto-phenylpyruvate + L-glutamate  (cytoplasm)
   Genes: KQC44052.1
   Note: Reaction included by getModelFromHomology

35. tyrosine transaminase, EC 2.6.1.39, 2.6.1.57
   3-(4-hydroxyphenyl)pyruvate + L-glutamate <-> 2-oxoglutarate + L-tyrosine  (cytoplasm)
   Genes: KQC44052.1
   Note: Reaction included by getModelFromHomology

36. isocitrate dehydrogenase (NADP), EC 1.1.1.42
   isocitrate + NADP(+) <-> 2-oxoglutarate + CO2 + NADPH  (cytoplasm)
   Genes: KQC41362.1 or KQC42281.1 or KQC45020.1
   Note: Reaction included by getModelFromHomology

37. L-erythro-4-hydroxyglutamate:2-oxoglutarate aminotransferase, EC 2.6.1.1
   2-oxoglutarate + erythro-4-hydroxy-L-glutamic acid -> 4-hydroxy-2-oxoglutarate + L-glutamate  (cytoplasm)
   Genes: KQC42154.1 or KQC42727.1
   Note: Reaction included by getModelFromHomology

38. valine transaminase, EC 2.6.1.42
   2-oxoglutarate + L-valine <-> 3-methyl-2-oxobutanoate + L-glutamate  (cytoplasm)
   Genes: KQC42840.1 or KQC43370.1
   Note: Reaction included by getModelFromHomology

39. 2-isopropylmalate synthase, EC 2.3.3.13
   3-methyl-2-oxobutanoate + acetyl-CoA + H2O -> 2-isopropylmalate + CoA + H+  (cytoplasm)
   Genes: KQC41047.1 or KQC41447.1
   Note: Reaction included by getModelFromHomology

40. tryptophan transaminase, EC 2.6.1.39, 2.6.1.57
   2-oxoglutarate + L-tryptophan -> indole-3-pyruvate + L-glutamate  (cytoplasm)
   Genes: KQC44052.1
   Note: Reaction included by getModelFromHomology

41. aspartate kinase, EC 2.7.2.4
   ATP + L-aspartate -> 4-phospho-L-aspartate + ADP  (cytoplasm)
   Genes: KQC44364.1
   Note: Reaction included by getModelFromHomology

42. aspartate-semialdehyde dehydrogenase, EC 1.2.1.11
   4-phospho-L-aspartate + H+ + NADPH -> L-aspartate 4-semialdehyde + NADP(+) + phosphate  (cytoplasm)
   Genes: KQC44820.1
   Note: Reaction included by getModelFromHomology

43. citrate synthase, EC 2.3.3.1
   acetyl-CoA + H2O + oxaloacetate -> citrate + CoA + H+  (mitochondrion)
   Genes: KQC40623.1 or KQC41353.1 or KQC45267.1
   Note: Reaction included by getModelFromHomology

44. citrate to cis-aconitate(3-), EC 4.2.1.3
   citrate <-> cis-aconitate + H2O  (mitochondrion)
   Genes: KQC42388.1 or KQC43149.1
   Note: Reaction included by getModelFromHomology

45. cis-aconitate(3-) to isocitrate, EC 4.2.1.3
   cis-aconitate + H2O <-> isocitrate  (mitochondrion)
   Genes: KQC42388.1 or KQC43149.1
   Note: Reaction included by getModelFromHomology

46. isocitrate dehydrogenase (NAD+), EC 1.1.1.41
   isocitrate + NAD -> 2-oxoglutarate + CO2 + NADH  (mitochondrion)
   Genes: KQC41021.1 or (KQC41387.1 and KQC41021.1) or KQC41387.1 or KQC43295.1
   Note: Reaction included by getModelFromHomology

47. citrate to cis-aconitate(3-), cytoplasmic, EC 4.2.1.3
   citrate <-> cis-aconitate + H2O  (cytoplasm)
   Genes: KQC42388.1 or KQC43149.1
   Note: Reaction included by getModelFromHomology

48. cis-aconitate(3-) to isocitrate, EC 4.2.1.3
   cis-aconitate + H2O <-> isocitrate  (cytoplasm)
   Genes: KQC42388.1 or KQC43149.1
   Note: Reaction included by getModelFromHomology

49. homocitrate synthase, EC 2.3.3.14
   2-oxoglutarate + acetyl-CoA + H2O -> CoA + H+ + homocitrate  (nucleus)
   Genes: KQC45082.1 or KQC45128.1
   Note: Reaction included by getModelFromHomology

50. isocitrate dehydrogenase (NADP+), peroxisomal, EC 1.1.1.42
   isocitrate + NADP(+) -> 2-oxoglutarate + CO2 + NADPH  (peroxisome)
   Genes: KQC41362.1 or KQC42281.1 or KQC45020.1
   Note: Reaction included by getModelFromHomology

51. aspartate transaminase, EC 2.6.1.1
   2-oxoglutarate + L-aspartate <-> L-glutamate + oxaloacetate  (peroxisome)
   Genes: KQC42154.1 or KQC42727.1
   Note: Reaction included by getModelFromHomology

52. tyrosine transaminase, EC 2.6.1.1
   3-(4-hydroxyphenyl)pyruvate + L-glutamate -> 2-oxoglutarate + L-tyrosine  (peroxisome)
   Genes: KQC42154.1 or KQC42727.1
   Note: Reaction included by getModelFromHomology

53. L-erythro-4-hydroxyglutamate:2-oxoglutarate aminotransferase, EC 2.6.1.1
   2-oxoglutarate + erythro-4-hydroxy-L-glutamic acid -> 4-hydroxy-2-oxoglutarate + L-glutamate  (peroxisome)
   Genes: KQC42154.1 or KQC42727.1
   Note: Reaction included by getModelFromHomology

54. citrate synthase, peroxisomal, EC 2.3.3.16
   acetyl-CoA + H2O + oxaloacetate -> citrate + CoA + H+  (peroxisome)
   Genes: KQC40623.1 or KQC41353.1 or KQC45267.1
   Note: Reaction included by getModelFromHomology

Genes: KQC41862.1, KQC45275.1, KQC43024.1, KQC44052.1, KQC44463.1, KQC43886.1, KQC41047.1, KQC41447.1, KQC44750.1, KQC40623.1, KQC41353.1, KQC45267.1, KQC42840.1, KQC43370.1, KQC45281.1, KQC45797.1, KQC42433.1, KQC44383.1, KQC41265.1, KQC44364.1, KQC42154.1, KQC42727.1, KQC44820.1, KQC42388.1, KQC43149.1, KQC42958.1, KQC45082.1, KQC45128.1, KQC41021.1, KQC43295.1, KQC41387.1, KQC41362.1, KQC42281.1, KQC45020.1, KQC42211.1, KQC44857.1, KQC41820.1, KQC43034.1

Subsystem: 2-Oxocarboxylic acid metabolism